gluconeogenesis III in an organism or community that the file does not name
Subsystem of 1_base (AuReMe/MeneVal), a genome-scale metabolic model of an organism or community that the file does not name. It holds 9 reactions and 24 genes.

1. Enolase (2PGADEHYDRAT-RXN)
   2-phospho-D-glycerate <-> H2O + phosphoenolpyruvate  (cytosol)
   Genes: (c1971) or (c3344) or (c4920)

2. Fructose-bisphosphate aldolase class II (F16ALDOLASE-RXN)
   β-D-fructose 1,6-bisphosphate <-> glycerone phosphate + D-glyceraldehyde 3-phosphate  (cytosol)
   Genes: (c3503) or (c4284) or (c2623) or (c4483) or (c2177)

3. Triosephosphate isomerase (TRIOSEPISOMERIZATION-RXN)
   D-glyceraldehyde 3-phosphate <-> glycerone phosphate  (cytosol)
   Genes: c4871

4. Glyceraldehyde 3-phosphate dehydrogenase A (GAPOXNPHOSPHN-RXN)
   D-glyceraldehyde 3-phosphate + phosphate + NAD+ <-> H+ + 3-phospho-D-glyceroyl phosphate + NADH  (cytosol)
   Genes: (c2184) or (c1843)

5. Phosphoglycerate kinase (PHOSGLYPHOS-RXN)
   3-phospho-D-glycerate + ATP <-> 3-phospho-D-glyceroyl phosphate + ADP  (cytosol)
   Genes: c3504

6. Fructose-1,6-bisphosphatase (F16BDEPHOS-RXN)
   β-D-fructose 1,6-bisphosphate + H2O -> phosphate + β-D-fructofuranose 6-phosphate  (cytosol)
   Genes: (c5329) or (c4877) or (c0843)

7. Glucose-6-phosphate isomerase (PGLUCISOM-RXN)
   D-glucopyranose 6-phosphate <-> β-D-fructofuranose 6-phosphate  (cytosol)
   Genes: c4991

8. NAD-dependent malic enzyme (MALATE-DEH-RXN)
   (S)-malate + NAD+ <-> oxaloacetate + NADH + H+  (cytosol)
   Genes: (c2751) or (c0885) or (c4396) or (c1912) or (c3991)

9. Probable phosphoglycerate mutase 2 (RXN-15513)
   2-phospho-D-glycerate <-> 3-phospho-D-glycerate  (cytosol)
   Genes: (c0831) or (c5482) or (c4438)

Genes: c1971, c3344, c4920, c3503, c4284, c2623, c4483, c2177, c5329, c4877, c0843, c2184, c1843, c2751, c0885, c4396, c1912, c3991, c4991, c3504, c0831, c5482, c4438, c4871